One subsystem of SRR9206296.asm1 (Gibbons-Lab/2021_microbiome_course_data), a genome-scale metabolic model of an organism or community that the file does not name: 27 reactions and 21 genes.
The model file names no subsystems; reactions are grouped by the subsystem or pathway that their identifiers have in BiGG, VMH, KEGG or MetaCyc, so a group may be only a fragment of its pathway.

reaction | equation | compartment | EC | gene rule | PMID
Acetylglutamate kinase | N-Acetyl-L-glutamate + ATP → N-Acetyl-L-glutamyl 5-phosphate + ADP | cytosol | 2.7.2.8 | k141_64_318 | -
N-acetyl-g-glutamyl-phosphate reductase | N-Acetyl-L-glutamate 5-semialdehyde + NADP+ + Phosphate ⇌ N-Acetyl-L-glutamyl 5-phosphate + H+ + NADPH | cytosol | 1.2.1.38 | k141_64_348 | -
Acetylornithine deacetylase | N2-Acetyl-L-ornithine + H2O → Acetate + Ornithine | cytosol | 3.5.1.14, 3.5.1.16 | k141_36_48 | -
Ornithine carbamoyltransferase | Carbamoyl phosphate + Ornithine ⇌ L-Citrulline + H+ + Phosphate | cytosol | 2.1.3.3 | k141_2_36 or k141_64_319 | -
Argininosuccinate synthase | L-Aspartate + ATP + L-Citrulline → AMP + N(omega)-(L-Arginino)succinate + H+ + Diphosphate | cytosol | 6.3.4.5 | k141_64_316 or k141_64_349 | -
Argininosuccinate lyase | N(omega)-(L-Arginino)succinate ⇌ L-Arginine + Fumarate | cytosol | 4.3.2.1 | k141_64_316 | -
Arginine decarboxylase | L-Arginine + H+ → Agmatine + CO2 | cytosol | 4.1.1.19 | k141_22_70 | -
Agmatinase | Agmatine + H2O → Putrescine + Urea | cytosol | 3.5.3.11 | k141_2_181 | -
Putrescine Transaminase | 2-Oxoglutarate + Putrescine → 4-Aminobutanal + L-Glutamate | cytosol | 2.6.1.29, 2.6.1.82 | k141_50_54 | -
Aminobutyraldehyde dehydrogenase | 4-Aminobutanal + H2O + NAD+ → 4-Aminobutanoate + 2 H+ + NADH | cytosol | 1.2.1.-, 1.2.1.19, 1.2.1.3 | - | -
4-aminobutyrate transaminase | 4-Aminobutanoate + 2-Oxoglutarate → L-Glutamate + Succinic semialdehyde | cytosol | 2.6.1.19 | k141_64_320 | -
Acetylornithine transaminase | N2-Acetyl-L-ornithine + 2-Oxoglutarate ⇌ N-Acetyl-L-glutamate 5-semialdehyde + L-Glutamate | cytosol | 2.6.1.11 | k141_50_54 or k141_64_320 | -
Glutamate 5-kinase | ATP + L-Glutamate → ADP + L-Glutamate 5-phosphate | cytosol | 2.7.2.11 | k141_29_63 or k141_29_64 | -
Glutamate-5-semialdehyde dehydrogenase | L-Glutamate 5-phosphate + H+ + NADPH → L-Glutamate 5-semialdehyde + NADP+ + Phosphate | cytosol | 1.2.1.41 | k141_29_63 | -
L-glutamate 5-semialdehyde dehydratase (spontaneous) | L-Glutamate 5-semialdehyde → 1-Pyrroline-5-carboxylate + H2O + H+ | cytosol | - | none (spontaneous) | -
Pyrroline-5-carboxylate reductase | 1-Pyrroline-5-carboxylate + 2 H+ + NADPH → NADP+ + L-Proline | cytosol | 1.5.1.2 | k141_22_167 | -
Ornithine cyclodeaminase | Ornithine ⇌ Ammonium + L-Proline | cytosol | 4.3.1.12 | k141_64_340 | -
Pyrroline-5-carboxylate reductase(nadh) | 1-Pyrroline-5-carboxylate + 2 H+ + NADH → NAD+ + L-Proline | cytosol | 1.5.1.2, 1.5.99.8 | k141_22_167 | -
Ornithine transaminase | 2-Oxoglutarate + Ornithine ⇌ L-Glutamate 5-semialdehyde + L-Glutamate | cytosol | 2.6.1.13 | k141_50_54 or k141_64_320 | -
Glutamate 5 semialdehyde dehydrogenase | L-Glutamate 5-phosphate + H+ + NADH → L-Glutamate 5-semialdehyde + NAD+ + Phosphate | cytosol | 1.2.1.41 | k141_29_63 | -
Arginine racemase | L-Arginine ⇌ D-Arginine | cytosol | - | k141_55_40 | -
Ornithine Decarboxylase | H+ + Ornithine → CO2 + Putrescine | cytosol | 4.1.1.17 | k141_22_70 | -
Aminopeptidase (pro-gly) | H2O + L-Prolinylglycine → Glycine + L-Proline | cytosol | - | k141_20_13 | -
Carbamoyl-phosphate synthase (glutamine-hydrolysing) | 2 ATP + L-Glutamine + H2O + Bicarbonate → 2 ADP + Carbamoyl phosphate + L-Glutamate + 2 H+ + Phosphate | cytosol | 6.3.5.5 | k141_2_36 or k141_2_43 or k141_2_44 or (k141_2_43 and k141_2_44) | -
L hydroxyproline reductase  NADP | L 1 Pyrroline 3 hydroxy 5 carboxylate + 2 H+ + NADPH ⇌ Trans 4 Hydroxy L proline + NADP+ | cytosol | 1.5.1.12, 1.5.1.2 | - | -
L-1-pyrroline-3-hydroxy-5-carboxylate dehydrogenase | L 1 Pyrroline 3 hydroxy 5 carboxylate + 2 H2O + NAD+ → L erythro 4 Hydroxyglutamate + H+ + NADH | cytosol | 1.2.1.88, 1.5.1.12 | - | -
L erythro 4 Hydroxyglutamate2 oxoglutarate aminotransferase | 2-Oxoglutarate + L erythro 4 Hydroxyglutamate → 4 Hydroxy 2 oxoglutarate + L-Glutamate | cytosol | 2.6.1.23 | k141_2_157 or k141_31_24 | -

Genes: k141_64_320, k141_64_318, k141_36_48, k141_50_54, k141_2_181, k141_64_348, k141_20_13, k141_22_70, k141_55_40, k141_64_316, k141_64_349, k141_2_36, k141_2_43, k141_2_44, k141_2_157, k141_31_24, k141_29_63, k141_29_64, k141_64_319, k141_64_340, k141_22_167

Subsystem: Arginine and proline metabolism